Methanobrevibacter_SEED_model (itsamit/Type-2-diabetes): Pantothenate and CoA biosynthesis
Organism: an organism or community that the file does not name
12 reactions and 7 genes.
The model file names no subsystems; reactions are grouped by the subsystem or pathway that their identifiers have in BiGG, VMH, KEGG or MetaCyc, so a group may be only a fragment of its pathway.

1. 2,3-Dihydroxy-3-methylbutanoate hydro-lyase, EC 4.2.1.9
   2,3-Dihydroxy-isovalerate -> H2O + 3-Methyl-2-oxobutanoate  (cytosol_0)
   Genes: fig|6666666.858544.peg.1239

2. ATP:pantothenate 4'-phosphotransferase, EC 2.7.1.33
   ATP + PAN <-> ADP + H+ + 4-phosphopantothenate  (cytosol_0)
   Genes: fig|6666666.858544.peg.62

3. 4 Phosphopantothenate L cysteine ligase, EC 6.3.2.5
   CTP + L-Cysteine + 4-phosphopantothenate -> PPi + CMP + 2 H+ + (R)-4'-Phosphopantothenoyl-L-cysteine  (cytosol_0)
   Genes: fig|6666666.858544.peg.1050

4. N-[(R)-4'-Phosphopantothenoyl]-L-cysteine carboxy-lyase, EC 4.1.1.36
   H+ + (R)-4'-Phosphopantothenoyl-L-cysteine -> CO2 + Phosphopantetheine  (cytosol_0)
   Genes: fig|6666666.858544.peg.1051 and fig|6666666.858544.peg.1050

5. ATP:pantetheine-4'-phosphate adenylyltransferase, EC 2.7.7.3
   ATP + Phosphopantetheine <-> PPi + Dephospho-CoA  (cytosol_0)
   Genes: fig|6666666.858544.peg.787

6. ATP:dephospho-CoA 3'-phosphotransferase, EC 2.7.1.24
   ATP + Dephospho-CoA -> ADP + CoA + H+  (cytosol_0)
   Genes: fig|6666666.858544.peg.143

7. [Acyl-carrier-protein] 4'-pantetheine-phosphohydrolase, EC 3.1.4.14
   Phosphopantetheine + apo-ACP + 2 H+ <-> H2O + ACP  (cytosol_0)
   Genes: unknown gene

8. CoA:apo-[acyl-carrier-protein] pantetheinephosphotransferase, EC 2.7.8.-, 2.7.8.7
   CoA + apo-ACP <-> Adenosine 3-5-bisphosphate + ACP  (cytosol_0)

9. 4 Phosphopantothenate L cysteine ligase, EC 6.3.2.5, 6.3.2.51
   ATP + L-Cysteine + 4-phosphopantothenate -> PPi + AMP + 2 H+ + (R)-4'-Phosphopantothenoyl-L-cysteine  (cytosol_0)
   Genes: fig|6666666.858544.peg.1050

10. Pantoate NADP plus 2 oxidoreductase, EC 1.1.1.169
   NADP + Pantoate <-> NADPH + H+ + 2-Dehydropantoate  (cytosol_0)
   Genes: fig|6666666.858544.peg.35 or fig|6666666.858544.peg.35

11. ATP:(R)-pantoate 4-phosphotransferase, EC 2.7.1.169
   ATP + Pantoate -> (2R)-2-hydroxy-3,3-dimethyl-4-(phosphonatooxy)butanoate + ADP + H+  (cytosol_0)

12. (R)-4-phosphopantoate:beta-alanine ligase (AMP-forming), EC 6.3.2.36
   ATP + beta-Alanine + (2R)-2-hydroxy-3,3-dimethyl-4-(phosphonatooxy)butanoate -> 2 H+ + PPi + AMP + 4-phosphopantothenate  (cytosol_0)